oleate biosynthesis I (plants) in an organism or community that the file does not name
Subsystem of Fischerella-sp-NIES-3754 (paromita98/RECONSTRUCTION-OF-GENOME-SCALE-METABOLIC-MODEL), a genome-scale metabolic model of an organism or community that the file does not name. It holds 39 reactions and 5 genes.

- ATP + CoA + Butyrate → PPi + H+ + AMP + Butyryl-CoA in the cytosol. Butanoate:CoA ligase (AMP-forming) (EC 6.2.1.3), no gene assigned.
- ATP + CoA + Palmitate → PPi + H+ + AMP + Palmitoyl-CoA in the cytosol. Palmitate:CoA ligase (AMP-forming) (EC 6.2.1.3), no gene assigned.
- ATP + CoA + fa1 → PPi + AMP + fa1coa in the cytosol. FACOAL140(ISO) (EC 6.2.1.3), no gene assigned.
- ATP + CoA + fa4 → PPi + AMP + fa4coa in the cytosol. FACOAL150(anteiso) (EC 6.2.1.3), no gene assigned.
- ATP + CoA + fa3 → PPi + AMP + fa3coa in the cytosol. FACOAL150(ISO) (EC 6.2.1.3), no gene assigned.
- ATP + CoA + fa6 → PPi + AMP + fa6coa in the cytosol. FACOAL160(ISO) (EC 6.2.1.3), no gene assigned.
- ATP + CoA + fa12 → PPi + AMP + fa12coa in the cytosol. FACOAL170(anteiso) (EC 6.2.1.3), no gene assigned.
- ATP + CoA + fa11 → PPi + AMP + fa11coa in the cytosol. FACOAL170(ISO) (EC 6.2.1.3), no gene assigned.
- H2O + Dodecanoyl-ACP → H+ + ACP + ddca in the cytosol. Dodecanoyl-[acyl-carrier-protein] hydrolase (EC 3.1.2.21), encoded by NZ_AP017305_1_312287_314530 or NZ_AP017305_1_3843273_3845672 or NZ_AP017305_1_404205_401965 or NZ_AP017305_1_4783329_4780885 or NZ_AP017305_1_504174_506792.
- ATP + CoA + ddca → PPi + H+ + AMP + Lauroyl-CoA in the cytosol. acyl-coenzyme A ligase (EC 6.2.1.3), no gene assigned.
- H2O + Decanoyl-ACP → H+ + ACP + Decanoate in the cytosol. fatty-acyl-ACP hydrolase (EC 3.1.2.14), no gene assigned.
- ATP + CoA + Decanoate → PPi + H+ + AMP + Decanoyl-CoA in the cytosol. fatty-acid--CoA ligase (decanoate), peroxisomal (EC 6.2.1.3), no gene assigned.
- H2O + Myristoyl-ACP → H+ + ACP + Myristic acid in the cytosol. fatty-acyl-ACP hydrolase (EC 3.1.2.14), no gene assigned.
- ATP + CoA + Myristic acid → PPi + H+ + AMP + Myristoyl-CoA in the cytosol. acyl-coenzyme A ligase (EC 6.2.1.3), no gene assigned.
- H2O + Octanoyl-ACP → H+ + ACP + octanoate in the cytosol. fatty-acyl-ACP hydrolase (EC 3.1.2.14), no gene assigned.
- ATP + CoA + octanoate → PPi + H+ + AMP + Octanoyl-CoA in the cytosol. octanoyl-CoA ligase (EC 6.2.1.3), no gene assigned.
- ATP [cytosol] + CoA [cytosol] + H+ [extracellular space] + Decanoate [extracellular space] → PPi [cytosol] + 2 H+ [cytosol] + AMP [cytosol] + Decanoyl-CoA [cytosol]. fatty-acid-CoA ligase (decanoate transport via vectoral Co-A coupling) (EC 6.2.1.3), no gene assigned.
- ATP [cytosol] + CoA [cytosol] + H+ [extracellular space] + ddca [extracellular space] → PPi [cytosol] + 2 H+ [cytosol] + AMP [cytosol] + Lauroyl-CoA [cytosol]. fatty-acid-CoA ligase (dodecanoate transport via vectoral Co-A coupling) (EC 6.2.1.3), no gene assigned.
- ATP [cytosol] + CoA [cytosol] + H+ [extracellular space] + Myristic acid [extracellular space] → PPi [cytosol] + 2 H+ [cytosol] + AMP [cytosol] + Myristoyl-CoA [cytosol]. fatty-acid-CoA ligase (tetradecanoate transport via vectoral Co-A coupling) (EC 6.2.1.3), no gene assigned.
- ATP [cytosol] + CoA [cytosol] + H+ [extracellular space] + tetradecenoate [extracellular space] → PPi [cytosol] + H+ [cytosol] + AMP [cytosol] + Tetradecenoyl-CoA [cytosol]. fatty-acid-CoA ligase (tetradecenoate transport via vectoral Co-A coupling) (EC 6.2.1.3), no gene assigned.
- ATP [cytosol] + CoA [cytosol] + H+ [extracellular space] + Palmitate [extracellular space] → PPi [cytosol] + 2 H+ [cytosol] + AMP [cytosol] + Palmitoyl-CoA [cytosol]. fatty-acid-CoA ligase (hexadecanoate transport via vectoral Co-A coupling) (EC 6.2.1.3), no gene assigned.
- ATP [cytosol] + CoA [cytosol] + H+ [extracellular space] + hexadecenoate [extracellular space] → PPi [cytosol] + H+ [cytosol] + AMP [cytosol] + Hexadecenoyl-CoA [cytosol]. fatty-acid-CoA ligase (hexadecenoate transport via vectoral Co-A coupling) (EC 6.2.1.3), no gene assigned.
- ATP [cytosol] + CoA [cytosol] + H+ [extracellular space] + ocdca [extracellular space] → PPi [cytosol] + 2 H+ [cytosol] + AMP [cytosol] + strcoa [cytosol]. fatty-acid-CoA ligase (octadecanoate transport via vectoral Co-A coupling) (EC 6.2.1.3), no gene assigned.
- ATP [cytosol] + CoA [cytosol] + H+ [extracellular space] + octadecenoate [extracellular space] → PPi [cytosol] + H+ [cytosol] + AMP [cytosol] + Octadecenoyl-CoA [cytosol]. fatty-acid-CoA ligase (octadecenoate transport via vectoral Co-A coupling) (EC 6.2.1.3), no gene assigned.
- ATP [cytosol] + CoA [cytosol] + H+ [extracellular space] + Hexanoate [extracellular space] → PPi [cytosol] + 2 H+ [cytosol] + AMP [cytosol] + Hexanoyl-CoA [cytosol]. fatty-acid-CoA ligase (hexanoate transport via vectoral Co-A coupling) (EC 6.2.1.3), no gene assigned.
- ATP [cytosol] + CoA [cytosol] + H+ [extracellular space] + octanoate [extracellular space] → PPi [cytosol] + 2 H+ [cytosol] + AMP [cytosol] + Octanoyl-CoA [cytosol]. fatty-acid-CoA ligase (octanoate transport via vectoral Co-A coupling) (EC 6.2.1.3), no gene assigned.
- ATP + CoA + octadecynoate → PPi + AMP + Octadecynoyl-CoA in the cytosol. fatty-acid--CoA ligase (octadecynoate) (EC 6.2.1.3), no gene assigned.
- H2O + Octadecanoyl-ACP → H+ + ACP + ocdca in the cytosol. fatty-acyl-ACP hydrolase (EC 3.1.2.14), no gene assigned.
- ATP + CoA + ocdca → PPi + H+ + AMP + strcoa in the cytosol. acyl-coenzyme A ligase (EC 6.2.1.3), no gene assigned.
- ATP + CoA + Fatty acid (Iso-C16:1) ⇌ PPi + H+ + AMP + Iso-C16:1 CoA in the cytosol. fatty-acid--CoA ligase (Iso-C16:1) (EC 6.2.1.3), no gene assigned.
- ATP + CoA + Fatty acid (Anteiso-C17:1) ⇌ PPi + H+ + AMP + Anteiso-C17:1 CoA in the cytosol. fatty-acid--CoA ligase (anteiso-C17:1) (EC 6.2.1.3), no gene assigned.
- ATP + CoA + Fatty acid (Iso-C17:1) ⇌ PPi + H+ + AMP + Iso-C17:1 CoA in the cytosol. fatty-acid--CoA ligase (Iso-C17:1) (EC 6.2.1.3), no gene assigned.
- ATP + CoA + fa1 → PPi + AMP + Iso-C14:0 CoA in the cytosol. fatty-acid--CoA ligase (Iso-C14:0) (EC 6.2.1.3), no gene assigned.
- ATP + CoA + fa4 → PPi + AMP + Anteiso-C15:0 CoA in the cytosol. fatty-acid--CoA ligase (anteiso-C15:0) (EC 6.2.1.3), no gene assigned.
- ATP + CoA + fa3 → PPi + AMP + Iso-C15:0 CoA in the cytosol. fatty-acid--CoA ligase (Iso-C15:0) (EC 6.2.1.3), no gene assigned.
- ATP + CoA + fa6 → PPi + AMP + Iso-C16:0 CoA in the cytosol. fatty-acid--CoA ligase (Iso-C16:0) (EC 6.2.1.3), no gene assigned.
- ATP + CoA + fa11 → PPi + AMP + Iso-C17:0 CoA in the cytosol. fatty-acid--CoA ligase (Iso-C17:0) (EC 6.2.1.3), no gene assigned.
- ATP + CoA + Oleate → PPi + H+ + AMP + cis-octadec-9-enoyl-coa in the cytosol. acyl coa transferase (c18:1(c9)) (EC 6.2.1.3), no gene assigned.
- H2O + Stearoyl-[acyl-carrier protein] → H+ + ACP + ocdca in the cytosol. RXN-9548 (EC 3.1.2.14), no gene assigned.

Genes: NZ_AP017305_1_312287_314530, NZ_AP017305_1_3843273_3845672, NZ_AP017305_1_404205_401965, NZ_AP017305_1_4783329_4780885, NZ_AP017305_1_504174_506792